One subsystem of The Consensus Genome-Scale Metabolic Model of Yeast (vttresearch/Comp2GPR), a genome-scale metabolic model of Saccharomyces cerevisiae S288C: 10 reactions and 14 genes.

1. 2-aminoadipate transaminase, EC 2.6.1.39, 2.6.1.57, 2.6.1.7
   2-oxoadipic acid + L-glutamate <=> 2-oxoglutarate + L-2-aminoadipate  (cytoplasm)
   Genes: YER152C or ARO8 [YGL202W] or BNA3 [YJL060W]
   Evidence: PMID 10714900, 19342587
   KEGG R01939; MetaNetX MNXR95160

2. L-aminoadipate-semialdehyde dehydrogenase (NADPH), EC 1.2.1.31, 1.2.1.95, 2.7.8.7
   ATP + H+ + L-2-aminoadipate + NADPH => AMP + diphosphate + L-allysine + NADP(+)  (cytoplasm)
   Genes: LYS2 [YBR115C] and LYS5 [YGL154C]
   Evidence: PMID 3928261
   MetaNetX MNXR95156

3. saccharopine dehydrogenase (NADP, L-glutamate forming), EC 1.5.1.10
   H+ + L-allysine + L-glutamate + NADPH => H2O + L-saccharopine + NADP(+)  (cytoplasm)
   Genes: LYS9 [YNR050C]
   Evidence: PMID 3123231
   KEGG R02315; MetaNetX MNXR104236

4. saccharopine dehydrogenase (NAD, L-lysine forming), EC 1.5.1.7
   H2O + L-saccharopine + NAD => 2-oxoglutarate + H+ + L-lysine + NADH  (cytoplasm)
   Genes: LYS1 [YIR034C]
   Evidence: PMID 3928261
   KEGG R00715; MetaNetX MNXR104237

5. 2-methylcitrate dehydratase, EC 4.2.1.36
   homocitrate <=> but-1-ene-1,2,4-tricarboxylic acid + H2O  (mitochondrion)
   Genes: LYS4 [YDR234W]
   Evidence: PMID 5908136
   KEGG R03444; MetaNetX MNXR141287
   Note: MetaNetX ID curated (PR #220)

6. homoacontinate hydratase, EC 4.2.1.36
   but-1-ene-1,2,4-tricarboxylic acid + H2O <=> homoisocitrate  (mitochondrion)
   Genes: ACO2 [YJL200C] or LYS4 [YDR234W]
   Evidence: PMID 2507177
   KEGG R04371; MetaNetX MNXR100552

7. homoisocitrate dehydrogenase, EC 1.1.1.87
   homoisocitrate + NAD => 2-oxoadipic acid + CO2 + NADH  (mitochondrion)
   Genes: LYS12 [YIL094C]
   Evidence: PMID 10714900
   KEGG R01934; MetaNetX MNXR107239
   Note: model.S(606,430) curated (PR #222)

8. Cytochrome c lysine N-methyltransferase 1 (EC 2.1.1.59)
   S-adenosyl-L-methionine + [cytochrome c]-L-lysine <=> H+ + S-adenosyl-L-homocysteine + [cytochrome c]-N6-methyl-L-lysine  (cytoplasm)
   Genes: CTM1 [YHR109W]
   KEGG R03875; MetaNetX MNXR108494
   Note: added after new annotation (PR #142)

9. S-Adenosyl-L-methionine:histone-L-lysine N6-methyltransferase, EC 2.1.1.43
   S-adenosyl-L-methionine + L-lysine-[histone] <=> H+ + S-adenosyl-L-homocysteine + N6-methyl-L-lysine-[histone]  (nucleus)
   Genes: SET1 [YHR119W] or DOT1 [YDR440W] or SET2 [YJL168C]
   KEGG R03938; MetaNetX MNXR108541
   Note: added after new annotation (PR #142)

10. citrate hydroxymutase, EC 4.2.1.-
   citrate <=> isocitrate  (mitochondrion)
   Genes: ACO2 [YJL200C]
   KEGG R01324; MetaNetX MNXR95384
   Note: added after new annotation (PR #142)

Subsystem: Lysine metabolism